KBase model GCF_000092925.1: Phenylalanine metabolism
Organism: Ancylobacter novellus DSM 506
5 reactions and 8 genes.
The model file names no subsystems; reactions are grouped by the subsystem or pathway that their identifiers have in BiGG, VMH, KEGG or MetaCyc, so a group may be only a fragment of its pathway.

reaction | equation | compartment | EC | gene rule | PMID
2-phenylacetamide amidohydrolase | H2O + H+ + 2-Phenylacetamide ⇌ NH3 + PACT | cytosol | 3.5.1.4 | SNOV_RS15775 and SNOV_RS16125 | -
L-phenylalanine carboxy-lyase (phenylethylamine-forming) | L-Phenylalanine + H+ → CO2 + Phenethylamine | cytosol | 4.1.1.28, 4.1.1.53 | SNOV_RS00325 | -
(S)-3-hydroxyacyl-CoA:NAD+ oxidoreductase | NAD + 4 H+ + (3S)-3-Hydroxyadipyl-CoA ⇌ NADH + 3-Oxoadipyl-CoA | cytosol | 1.1.1.157, 1.1.1.35 | SNOV_RS20315 and SNOV_RS01995 and SNOV_RS15480 | -
2-oxopent-4-enoate hydratase | H2O + Oxopent-4-enoate → 4-Hydroxy-2-oxovalerate | cytosol | 4.2.1.80 | SNOV_RS16175 | -
L-Phenylalanine:2-oxoglutarate aminotransferase | 2-Oxoglutarate + L-Phenylalanine ⇌ L-Glutamate + Phenylpyruvate | cytosol | 2.6.1.1, 2.6.1.5, 2.6.1.57 | SNOV_RS17230 | -